Biosynthesis of secondary metabolites - Acetomicrobium mobile (part 1 of 2)
KEGG pathway amo01110
Organism: Acetomicrobium mobile (Prokaryotes > Bacteria > Synergistota > Acetomicrobium)
Genes are placed on KEGG's reference pathway by orthology. The organism may not use every step.
Class: Pathway map

## Valine/isoleucine biosynthesis, pyruvate => valine / 2-oxobutanoate => isoleucine (module M00019, complete in this genome)
(1) Pyruvate <=> (S)-2-Acetolactate. (S)-2-Acetolactate + CO2 <=> 2 Pyruvate (R00226, EC 2.2.1.6). Catalysed by acetolactate synthase I/II/III large subunit: Anamo_0152, Anamo_1291; acetolactate synthase I/III small subunit: Anamo_0148.
(2) (S)-2-Acetolactate <=> 3-Hydroxy-3-methyl-2-oxobutanoic acid (R05071, EC 1.1.1.86). Catalysed by ketol-acid reductoisomerase: Anamo_0149.
(3) 3-Hydroxy-3-methyl-2-oxobutanoic acid <=> (R)-2,3-Dihydroxy-3-methylbutanoate. (R)-2,3-Dihydroxy-3-methylbutanoate + NADP+ <=> 3-Hydroxy-3-methyl-2-oxobutanoic acid + NADPH + H+ (R04440, EC 1.1.1.86). Catalysed by ketol-acid reductoisomerase: Anamo_0149.
Alternative to steps 2-3: (S)-2-Acetolactate => (R)-2,3-Dihydroxy-3-methylbutanoate. (R)-2,3-Dihydroxy-3-methylbutanoate + NADP+ <=> (S)-2-Acetolactate + NADPH + H+ (R04439, EC 1.1.1.86). Catalysed by ketol-acid reductoisomerase: Anamo_0149.
(4) (R)-2,3-Dihydroxy-3-methylbutanoate <=> 3-Methyl-2-oxobutanoic acid. (R)-2,3-Dihydroxy-3-methylbutanoate <=> 3-Methyl-2-oxobutanoic acid + H2O (R04441, EC 4.2.1.9). Catalysed by dihydroxy-acid dehydratase: Anamo_1329, Anamo_1664, Anamo_1829.
(5) 3-Methyl-2-oxobutanoic acid <=> L-Valine. L-Valine + 2-Oxoglutarate <=> 3-Methyl-2-oxobutanoic acid + L-Glutamate (R01214, EC 2.6.1.42). Catalysed by branched-chain amino acid aminotransferase: Anamo_1859.
(6) New starting compound: 2-Oxobutanoate <=> (S)-2-Aceto-2-hydroxybutanoate. Pyruvate + 2-Oxobutanoate <=> (S)-2-Aceto-2-hydroxybutanoate + CO2 (R08648, EC 2.2.1.6). Catalysed by acetolactate synthase I/II/III large subunit: Anamo_0152, Anamo_1291; acetolactate synthase I/III small subunit: Anamo_0148.
(7) (S)-2-Aceto-2-hydroxybutanoate <=> (R)-3-Hydroxy-3-methyl-2-oxopentanoate (R05069, EC 1.1.1.86). Catalysed by ketol-acid reductoisomerase: Anamo_0149.
(8) (R)-3-Hydroxy-3-methyl-2-oxopentanoate <=> (R)-2,3-Dihydroxy-3-methylpentanoate. (R)-2,3-Dihydroxy-3-methylpentanoate + NADP+ <=> (R)-3-Hydroxy-3-methyl-2-oxopentanoate + NADPH + H+ (R05068, EC 1.1.1.86). Catalysed by ketol-acid reductoisomerase: Anamo_0149.
(9) (R)-2,3-Dihydroxy-3-methylpentanoate <=> (S)-3-Methyl-2-oxopentanoic acid. (R)-2,3-Dihydroxy-3-methylpentanoate <=> (S)-3-Methyl-2-oxopentanoic acid + H2O (R05070, EC 4.2.1.9). Catalysed by dihydroxy-acid dehydratase: Anamo_1329, Anamo_1664, Anamo_1829.
(10) (S)-3-Methyl-2-oxopentanoic acid <=> L-Isoleucine. L-Isoleucine + 2-Oxoglutarate <=> (S)-3-Methyl-2-oxopentanoic acid + L-Glutamate (R02199, EC 2.6.1.42). Catalysed by branched-chain amino acid aminotransferase: Anamo_1859.

## Threonine biosynthesis, aspartate => homoserine => threonine (module M00018, complete in this genome)
(1) L-Aspartate <=> 4-Phospho-L-aspartate. ATP + L-Aspartate <=> ADP + 4-Phospho-L-aspartate (R00480, EC 2.7.2.4). Catalysed by aspartate kinase: Anamo_0415, Anamo_0978.
(2) 4-Phospho-L-aspartate <=> L-Aspartate 4-semialdehyde. L-Aspartate 4-semialdehyde + Orthophosphate + NADP+ <=> 4-Phospho-L-aspartate + NADPH + H+ (R02291, EC 1.2.1.11). Catalysed by aspartate-semialdehyde dehydrogenase: Anamo_0416.
(3) L-Aspartate 4-semialdehyde <=> L-Homoserine. L-Homoserine + NAD+ <=> L-Aspartate 4-semialdehyde + NADH + H+ (R01773, EC 1.1.1.3). Catalysed by homoserine dehydrogenase: Anamo_0083, Anamo_1722, Anamo_1839. Alternatively: L-Homoserine + NADP+ <=> L-Aspartate 4-semialdehyde + NADPH + H+ (R01775, EC 1.1.1.3). Catalysed by homoserine dehydrogenase: Anamo_0083, Anamo_1722, Anamo_1839.
(4) L-Homoserine <=> O-Phospho-L-homoserine. ATP + L-Homoserine <=> ADP + O-Phospho-L-homoserine (R01771, EC 2.7.1.39). Catalysed by homoserine kinase: Anamo_0414.
(5) O-Phospho-L-homoserine <=> L-Threonine. O-Phospho-L-homoserine + H2O <=> L-Threonine + Orthophosphate (R01466, EC 4.2.3.1). Catalysed by threonine synthase: Anamo_0413, Anamo_1362.

## Leucine biosynthesis, 2-oxoisovalerate => 2-oxoisocaproate (module M00432, complete in this genome)
(1) 3-Methyl-2-oxobutanoic acid + Acetyl-CoA <=> alpha-Isopropylmalate. alpha-Isopropylmalate + CoA <=> Acetyl-CoA + 3-Methyl-2-oxobutanoic acid + H2O (R01213, EC 2.3.3.13). Catalysed by 2-isopropylmalate synthase: Anamo_0150.
(2) alpha-Isopropylmalate <=> (2R,3S)-3-Isopropylmalate. alpha-Isopropylmalate <=> 2-Isopropylmaleate + H2O (R03968, EC 4.2.1.33). Catalysed by 3-isopropylmalate/(R)-2-methylmalate dehydratase large subunit: Anamo_1303, Anamo_1378, Anamo_1757; 3-isopropylmalate/(R)-2-methylmalate dehydratase small subunit: Anamo_1302, Anamo_1377, Anamo_1756. Then: (2R,3S)-3-Isopropylmalate <=> 2-Isopropylmaleate + H2O (R04001, EC 4.2.1.33). Catalysed by 3-isopropylmalate/(R)-2-methylmalate dehydratase large subunit: Anamo_1303, Anamo_1378, Anamo_1757; 3-isopropylmalate/(R)-2-methylmalate dehydratase small subunit: Anamo_1302, Anamo_1377, Anamo_1756.
(3) (2R,3S)-3-Isopropylmalate => 4-Methyl-2-oxopentanoate. (2R,3S)-3-Isopropylmalate + NAD+ <=> (2S)-2-Isopropyl-3-oxosuccinate + NADH + H+ (R04426, EC 1.1.1.85). Catalysed by 3-isopropylmalate dehydrogenase: Anamo_0151. Then: 4-Methyl-2-oxopentanoate + CO2 <=> (2S)-2-Isopropyl-3-oxosuccinate (R01652). Non-enzymatic.

## dTDP-L-Rha biosynthesis, Glc-1P => dTDP-L-Rha (module M00793, complete in this genome)
(1) D-Glucose 1-phosphate <=> dTDP-glucose. dTTP + D-Glucose 1-phosphate <=> Diphosphate + dTDP-glucose (R02328, EC 2.7.7.24). Catalysed by glucose-1-phosphate thymidylyltransferase: Anamo_1229.
(2) dTDP-glucose <=> dTDP-4-oxo-6-deoxy-D-glucose. dTDP-glucose <=> dTDP-4-oxo-6-deoxy-D-glucose + H2O (R06513, EC 4.2.1.46). Catalysed by dTDP-glucose 4,6-dehydratase: Anamo_1231.
(3) dTDP-4-oxo-6-deoxy-D-glucose <=> dTDP-4-dehydro-beta-L-rhamnose (R06514, EC 5.1.3.13). Catalysed by dTDP-4-dehydrorhamnose 3,5-epimerase: Anamo_1228.
(4) dTDP-4-dehydro-beta-L-rhamnose <=> dTDP-L-rhamnose. dTDP-L-rhamnose + NADP+ <=> dTDP-4-dehydro-beta-L-rhamnose + NADPH + H+ (R02777, EC 1.1.1.133). Catalysed by dTDP-4-dehydrorhamnose reductase: Anamo_1232.

## Cysteine biosynthesis, serine => cysteine (module M00021, complete in this genome)
(1) L-Serine <=> O-Acetyl-L-serine. L-Serine + Acetyl-CoA <=> O-Acetyl-L-serine + CoA (R00586, EC 2.3.1.30). Catalysed by serine O-acetyltransferase: Anamo_1852.
(2) O-Acetyl-L-serine + Hydrogen sulfide <=> L-Cysteine. O-Acetyl-L-serine + Hydrogen sulfide <=> L-Cysteine + Acetate (R00897, EC 2.5.1.47). Catalysed by cysteine synthase: Anamo_1361, Anamo_1851.

## Histidine biosynthesis, PRPP => histidine (module M00026, partly present)
(1) 5-Phospho-alpha-D-ribose 1-diphosphate <=> 1-(5-Phospho-D-ribosyl)-ATP. 1-(5-Phospho-D-ribosyl)-ATP + Diphosphate <=> ATP + 5-Phospho-alpha-D-ribose 1-diphosphate (R01071, EC 2.4.2.17). Catalysed by ATP phosphoribosyltransferase: Anamo_0589; ATP phosphoribosyltransferase regulatory subunit: Anamo_0590.
(2) 1-(5-Phospho-D-ribosyl)-ATP <=> Phosphoribosyl-AMP. 1-(5-Phospho-D-ribosyl)-ATP + H2O <=> Phosphoribosyl-AMP + Diphosphate (R04035, EC 3.6.1.31). Catalysed by phosphoribosyl-AMP cyclohydrolase / phosphoribosyl-ATP pyrophosphohydrolase: Anamo_0584.
(3) Phosphoribosyl-AMP <=> 5-(5-Phospho-D-ribosylaminoformimino)-1-(5-phosphoribosyl)-imidazole-4-carboxamide. Phosphoribosyl-AMP + H2O <=> 5-(5-Phospho-D-ribosylaminoformimino)-1-(5-phosphoribosyl)-imidazole-4-carboxamide (R04037, EC 3.5.4.19). Catalysed by phosphoribosyl-AMP cyclohydrolase / phosphoribosyl-ATP pyrophosphohydrolase: Anamo_0584.
(4) 5-(5-Phospho-D-ribosylaminoformimino)-1-(5-phosphoribosyl)-imidazole-4-carboxamide <=> N-(5'-Phospho-D-1'-ribulosylformimino)-5-amino-1-(5''-phospho-D-ribosyl)-4-imidazolecarboxamide (R04640, EC 5.3.1.16). Catalysed by phosphoribosylformimino-5-aminoimidazole carboxamide ribotide isomerase: Anamo_0586, Anamo_1257.
(5) N-(5'-Phospho-D-1'-ribulosylformimino)-5-amino-1-(5''-phospho-D-ribosyl)-4-imidazolecarboxamide <=> D-erythro-1-(Imidazol-4-yl)glycerol 3-phosphate. N-(5'-Phospho-D-1'-ribulosylformimino)-5-amino-1-(5''-phospho-D-ribosyl)-4-imidazolecarboxamide + L-Glutamine <=> D-erythro-1-(Imidazol-4-yl)glycerol 3-phosphate + 1-(5'-Phosphoribosyl)-5-amino-4-imidazolecarboxamide + L-Glutamate (R04558, EC 4.3.2.10). Catalysed by imidazole glycerol-phosphate synthase subunit HisF: Anamo_0585; imidazole glycerol-phosphate synthase subunit HisH: Anamo_0587.
(6) D-erythro-1-(Imidazol-4-yl)glycerol 3-phosphate <=> 3-(Imidazol-4-yl)-2-oxopropyl phosphate. D-erythro-1-(Imidazol-4-yl)glycerol 3-phosphate <=> 3-(Imidazol-4-yl)-2-oxopropyl phosphate + H2O (R03457, EC 4.2.1.19). Catalysed by imidazoleglycerol-phosphate dehydratase: Anamo_0588.
(7) 3-(Imidazol-4-yl)-2-oxopropyl phosphate <=> L-Histidinol phosphate. L-Histidinol phosphate + 2-Oxoglutarate <=> 3-(Imidazol-4-yl)-2-oxopropyl phosphate + L-Glutamate (R03243, EC 2.6.1.9). Catalysed by histidinol-phosphate aminotransferase: Anamo_0762, Anamo_0834.
(8) L-Histidinol phosphate <=> L-Histidinol. Reaction R03013. No gene is listed for this step.
(9) L-Histidinol <=> L-Histidinal. L-Histidinol + NAD+ <=> L-Histidinal + NADH + H+ (R03012, EC 1.1.1.23). Catalysed by histidinol dehydrogenase: Anamo_1639.
(10) L-Histidinal <=> L-Histidine. L-Histidinal + H2O + NAD+ <=> L-Histidine + NADH + H+ (R01163, EC 1.1.1.23). Catalysed by histidinol dehydrogenase: Anamo_1639.

## Riboflavin biosynthesis, plants and bacteria, GTP => riboflavin/FMN/FAD (module M00125, partly present)
(1) GTP <=> 2,5-Diamino-6-(5-phospho-D-ribosylamino)pyrimidin-4(3H)-one. GTP + 4 H2O <=> Formate + 2,5-Diamino-6-(5-phospho-D-ribosylamino)pyrimidin-4(3H)-one + 2 Orthophosphate (R00425, EC 3.5.4.25). Catalysed by 3,4-dihydroxy 2-butanone 4-phosphate synthase / GTP cyclohydrolase II: Anamo_0802.
(2) 2,5-Diamino-6-(5-phospho-D-ribosylamino)pyrimidin-4(3H)-one <=> 5-Amino-6-(5'-phosphoribosylamino)uracil. 2,5-Diamino-6-(5-phospho-D-ribosylamino)pyrimidin-4(3H)-one + H2O <=> 5-Amino-6-(5'-phosphoribosylamino)uracil + Ammonia (R03459, EC 3.5.4.26). Catalysed by diaminohydroxyphosphoribosylaminopyrimidine deaminase / 5-amino-6-(5-phosphoribosylamino)uracil reductase: Anamo_0800.
(3) 5-Amino-6-(5'-phosphoribosylamino)uracil <=> 5-Amino-6-(5'-phospho-D-ribitylamino)uracil. 5-Amino-6-(5'-phospho-D-ribitylamino)uracil + NADP+ <=> 5-Amino-6-(5'-phosphoribosylamino)uracil + NADPH + H+ (R03458, EC 1.1.1.193). Catalysed by diaminohydroxyphosphoribosylaminopyrimidine deaminase / 5-amino-6-(5-phosphoribosylamino)uracil reductase: Anamo_0800.
(4) 5-Amino-6-(5'-phospho-D-ribitylamino)uracil <=> 5-Amino-6-(1-D-ribitylamino)uracil. Reaction R07280. No gene is listed for this step.
(5) New starting compound: D-Ribulose 5-phosphate <=> L-3,4-Dihydroxybutan-2-one 4-phosphate. D-Ribulose 5-phosphate <=> L-3,4-Dihydroxybutan-2-one 4-phosphate + Formate (R07281, EC 4.1.99.12). Catalysed by 3,4-dihydroxy 2-butanone 4-phosphate synthase / GTP cyclohydrolase II: Anamo_0802.
(6) 5-Amino-6-(1-D-ribitylamino)uracil + L-3,4-Dihydroxybutan-2-one 4-phosphate <=> 6,7-Dimethyl-8-(D-ribityl)lumazine. 5-Amino-6-(1-D-ribitylamino)uracil + L-3,4-Dihydroxybutan-2-one 4-phosphate <=> 6,7-Dimethyl-8-(D-ribityl)lumazine + 2 H2O + Orthophosphate (R04457, EC 2.5.1.78). Catalysed by 6,7-dimethyl-8-ribityllumazine synthase: Anamo_0803.
(7) 6,7-Dimethyl-8-(D-ribityl)lumazine <=> Riboflavin. 2 6,7-Dimethyl-8-(D-ribityl)lumazine <=> Riboflavin + 5-Amino-6-(1-D-ribitylamino)uracil (R00066, EC 2.5.1.9). Catalysed by riboflavin synthase: Anamo_0801.
(8) Riboflavin <=> FMN. ATP + Riboflavin <=> ADP + FMN (R00549, EC 2.7.1.26). Catalysed by riboflavin kinase / FMN adenylyltransferase: Anamo_0940.
(9) FMN <=> FAD. ATP + FMN <=> Diphosphate + FAD (R00161, EC 2.7.7.2). Catalysed by riboflavin kinase / FMN adenylyltransferase: Anamo_0940.

## C5 isoprenoid biosynthesis, non-mevalonate pathway (module M00096, partly present)
(1) D-Glyceraldehyde 3-phosphate + Pyruvate <=> 1-Deoxy-D-xylulose 5-phosphate. Pyruvate + D-Glyceraldehyde 3-phosphate <=> 1-Deoxy-D-xylulose 5-phosphate + CO2 (R05636, EC 2.2.1.7). Catalysed by 1-deoxy-D-xylulose-5-phosphate synthase: Anamo_0852.
(2) 1-Deoxy-D-xylulose 5-phosphate <=> 2-C-Methyl-D-erythritol 4-phosphate. 2-C-Methyl-D-erythritol 4-phosphate + NADP+ <=> 1-Deoxy-D-xylulose 5-phosphate + NADPH + H+ (R05688, EC 1.1.1.267). Catalysed by 1-deoxy-D-xylulose-5-phosphate reductoisomerase: Anamo_0767.
(3) 2-C-Methyl-D-erythritol 4-phosphate <=> 4-(Cytidine 5'-diphospho)-2-C-methyl-D-erythritol. 2-C-Methyl-D-erythritol 4-phosphate + CTP <=> 4-(Cytidine 5'-diphospho)-2-C-methyl-D-erythritol + Diphosphate (R05633, EC 2.7.7.60). Catalysed by 2-C-methyl-D-erythritol 4-phosphate cytidylyltransferase / 2-C-methyl-D-erythritol 2,4-cyclodiphosphate synthase: Anamo_0820.
(4) 4-(Cytidine 5'-diphospho)-2-C-methyl-D-erythritol <=> 2-Phospho-4-(cytidine 5'-diphospho)-2-C-methyl-D-erythritol. 4-(Cytidine 5'-diphospho)-2-C-methyl-D-erythritol + ATP <=> 2-Phospho-4-(cytidine 5'-diphospho)-2-C-methyl-D-erythritol + ADP (R05634, EC 2.7.1.148). Catalysed by 4-diphosphocytidyl-2-C-methyl-D-erythritol kinase: Anamo_0969.
(5) 2-Phospho-4-(cytidine 5'-diphospho)-2-C-methyl-D-erythritol <=> 2-C-Methyl-D-erythritol 2,4-cyclodiphosphate. 2-Phospho-4-(cytidine 5'-diphospho)-2-C-methyl-D-erythritol <=> 2-C-Methyl-D-erythritol 2,4-cyclodiphosphate + CMP (R05637, EC 4.6.1.12). Catalysed by 2-C-methyl-D-erythritol 4-phosphate cytidylyltransferase / 2-C-methyl-D-erythritol 2,4-cyclodiphosphate synthase: Anamo_0820.
(6) 2-C-Methyl-D-erythritol 2,4-cyclodiphosphate <=> 1-Hydroxy-2-methyl-2-butenyl 4-diphosphate. 2-C-Methyl-D-erythritol 2,4-cyclodiphosphate + 2 Reduced ferredoxin <=> 1-Hydroxy-2-methyl-2-butenyl 4-diphosphate + H2O + 2 Oxidized ferredoxin (R08689, EC 1.17.7.1). Catalysed by (E)-4-hydroxy-3-methylbut-2-enyl-diphosphate synthase: Anamo_0769. Alternatively: 1-Hydroxy-2-methyl-2-butenyl 4-diphosphate + H2O + Oxidized flavodoxin <=> 2-C-Methyl-D-erythritol 2,4-cyclodiphosphate + Reduced flavodoxin (R10859, EC 1.17.7.3). Catalysed by (E)-4-hydroxy-3-methylbut-2-enyl-diphosphate synthase: Anamo_0769.
(7) 1-Hydroxy-2-methyl-2-butenyl 4-diphosphate <=> Isopentenyl diphosphate. 1-Hydroxy-2-methyl-2-butenyl 4-diphosphate + 2 Reduced ferredoxin + 2 H+ <=> Isopentenyl diphosphate + 2 Oxidized ferredoxin + H2O (R05884, EC 1.17.7.4). Catalysed by 4-hydroxy-3-methylbut-2-en-1-yl diphosphate reductase: Anamo_0782.
(8) Isopentenyl diphosphate <=> Dimethylallyl diphosphate. Reaction R01123. No gene is listed for this step.

## Lysine biosynthesis, DAP aminotransferase pathway, aspartate => lysine (module M00527, partly present)
(1) L-Aspartate <=> 4-Phospho-L-aspartate. Reaction R00480 (Anamo_0415, Anamo_0978), as in step 1 of module M00018.
(2) 4-Phospho-L-aspartate <=> L-Aspartate 4-semialdehyde. Reaction R02291 (Anamo_0416), as in step 2 of module M00018.
(3) L-Aspartate 4-semialdehyde <=> (2S,4S)-4-Hydroxy-2,3,4,5-tetrahydrodipicolinate. L-Aspartate 4-semialdehyde + Pyruvate <=> (2S,4S)-4-Hydroxy-2,3,4,5-tetrahydrodipicolinate + H2O (R10147, EC 4.3.3.7). Catalysed by 4-hydroxy-tetrahydrodipicolinate synthase: Anamo_0981.
(4) (2S,4S)-4-Hydroxy-2,3,4,5-tetrahydrodipicolinate <=> 2,3,4,5-Tetrahydrodipicolinate. 2,3,4,5-Tetrahydrodipicolinate + NAD+ + H2O <=> (2S,4S)-4-Hydroxy-2,3,4,5-tetrahydrodipicolinate + NADH + H+ (R04198, EC 1.17.1.8). Catalysed by 4-hydroxy-tetrahydrodipicolinate reductase: Anamo_0980. Alternatively: 2,3,4,5-Tetrahydrodipicolinate + NADP+ + H2O <=> (2S,4S)-4-Hydroxy-2,3,4,5-tetrahydrodipicolinate + NADPH + H+ (R04199, EC 1.17.1.8). Catalysed by 4-hydroxy-tetrahydrodipicolinate reductase: Anamo_0980.
(5) 2,3,4,5-Tetrahydrodipicolinate <=> LL-2,6-Diaminoheptanedioate. Reaction R07613. No gene is listed for this step.
(6) LL-2,6-Diaminoheptanedioate <=> meso-2,6-Diaminoheptanedioate (R02735, EC 5.1.1.7). Catalysed by diaminopimelate epimerase: Anamo_0039.
(7) meso-2,6-Diaminoheptanedioate <=> L-Lysine. meso-2,6-Diaminoheptanedioate <=> L-Lysine + CO2 (R00451, EC 4.1.1.20). Catalysed by diaminopimelate decarboxylase: Anamo_0094.

## Shikimate pathway, phosphoenolpyruvate + erythrose-4P => chorismate (module M00022, partly present)
(1) Phosphoenolpyruvate + D-Erythrose 4-phosphate <=> 2-Dehydro-3-deoxy-D-arabino-heptonate 7-phosphate. Phosphoenolpyruvate + D-Erythrose 4-phosphate + H2O <=> 2-Dehydro-3-deoxy-D-arabino-heptonate 7-phosphate + Orthophosphate (R01826, EC 2.5.1.54). Catalysed by 3-deoxy-7-phosphoheptulonate synthase: Anamo_1983.
(2) 2-Dehydro-3-deoxy-D-arabino-heptonate 7-phosphate <=> 3-Dehydroquinate. 2-Dehydro-3-deoxy-D-arabino-heptonate 7-phosphate <=> 3-Dehydroquinate + Orthophosphate (R03083, EC 4.2.3.4). Catalysed by shikimate kinase / 3-dehydroquinate synthase: Anamo_1987.
(3) 3-Dehydroquinate <=> 3-Dehydroshikimate. 3-Dehydroquinate <=> 3-Dehydroshikimate + H2O (R03084, EC 4.2.1.10). Catalysed by 3-dehydroquinate dehydratase I: Anamo_1292.
(4) 3-Dehydroshikimate <=> Shikimate. Reaction R02413. No gene is listed for this step.
(5) Shikimate <=> Shikimate 3-phosphate. ATP + Shikimate <=> ADP + Shikimate 3-phosphate (R02412, EC 2.7.1.71). Catalysed by shikimate kinase / 3-dehydroquinate synthase: Anamo_1987.
(6) Shikimate 3-phosphate <=> 5-O-(1-Carboxyvinyl)-3-phosphoshikimate. Phosphoenolpyruvate + Shikimate 3-phosphate <=> Orthophosphate + 5-O-(1-Carboxyvinyl)-3-phosphoshikimate (R03460, EC 2.5.1.19). Catalysed by 3-phosphoshikimate 1-carboxyvinyltransferase: Anamo_1985.
(7) 5-O-(1-Carboxyvinyl)-3-phosphoshikimate <=> Chorismate. 5-O-(1-Carboxyvinyl)-3-phosphoshikimate <=> Chorismate + Orthophosphate (R01714, EC 4.2.3.5). Catalysed by chorismate synthase: Anamo_1986.

## Tryptophan biosynthesis, chorismate => tryptophan (module M00023, partly present)
(1) Chorismate <=> Anthranilate. Chorismate + Ammonia <=> Anthranilate + Pyruvate + H2O (R00985, EC 4.1.3.27). Catalysed by anthranilate synthase component I: Anamo_1806. Alternatively: Chorismate + L-Glutamine <=> Anthranilate + Pyruvate + L-Glutamate (R00986, EC 4.1.3.27). Catalysed by anthranilate synthase component I: Anamo_1806.
(2) Anthranilate <=> N-(5-Phospho-D-ribosyl)anthranilate. N-(5-Phospho-D-ribosyl)anthranilate + Diphosphate <=> Anthranilate + 5-Phospho-alpha-D-ribose 1-diphosphate (R01073, EC 2.4.2.18). Catalysed by anthranilate phosphoribosyltransferase: Anamo_1807.
(3) N-(5-Phospho-D-ribosyl)anthranilate <=> 1-(2-Carboxyphenylamino)-1-deoxy-D-ribulose 5-phosphate (R03509, EC 5.3.1.24). Catalysed by phosphoribosylanthranilate isomerase: Anamo_1809.
(4) 1-(2-Carboxyphenylamino)-1-deoxy-D-ribulose 5-phosphate <=> Indoleglycerol phosphate. 1-(2-Carboxyphenylamino)-1-deoxy-D-ribulose 5-phosphate <=> Indoleglycerol phosphate + CO2 + H2O (R03508, EC 4.1.1.48). Catalysed by indole-3-glycerol phosphate synthase: Anamo_1808.
(5) Indoleglycerol phosphate <=> L-Tryptophan. L-Serine + Indoleglycerol phosphate <=> L-Tryptophan + D-Glyceraldehyde 3-phosphate + H2O (R02722, EC 4.2.1.20). Catalysed by tryptophan synthase alpha chain: Anamo_1811; tryptophan synthase beta chain: Anamo_1810.

## Ornithine-ammonia cycle (module M00978, partly present)
(1) Ammonia <=> L-Glutamine. ATP + L-Glutamate + Ammonia <=> ADP + Orthophosphate + L-Glutamine (R00253, EC 6.3.1.2). Catalysed by glutamine synthetase: Anamo_1697.
(2) L-Glutamine <=> Carbamoyl phosphate. 2 ATP + L-Glutamine + HCO3- + H2O <=> 2 ADP + Orthophosphate + L-Glutamate + Carbamoyl phosphate (R00575, EC 6.3.5.5). Catalysed by carbamoyl-phosphate synthase large subunit: Anamo_0537, Anamo_1074.
(3) Carbamoyl phosphate <=> L-Citrulline. Carbamoyl phosphate + L-Ornithine <=> Orthophosphate + L-Citrulline (R01398, EC 2.1.3.3). Catalysed by ornithine carbamoyltransferase: Anamo_0697, Anamo_1359.
(4) L-Citrulline <=> N-(L-Arginino)succinate. ATP + L-Citrulline + L-Aspartate <=> AMP + Diphosphate + N-(L-Arginino)succinate (R01954, EC 6.3.4.5). Catalysed by argininosuccinate synthase: Anamo_1371.
(5) N-(L-Arginino)succinate <=> L-Arginine. N-(L-Arginino)succinate <=> Fumarate + L-Arginine (R01086, EC 4.3.2.1). Catalysed by argininosuccinate lyase: Anamo_0300.
(6) L-Arginine <=> CO2 + Ammonia. Reaction R13308. No gene is listed for this step.

## Pantothenate biosynthesis, valine/L-aspartate => pantothenate (module M00119, partly present)
(1) L-Valine <=> 3-Methyl-2-oxobutanoic acid. Reaction R01214 (Anamo_1859), as in step 5 of module M00019.
(2) 3-Methyl-2-oxobutanoic acid <=> 2-Dehydropantoate. 5,10-Methylenetetrahydrofolate + 3-Methyl-2-oxobutanoic acid + H2O <=> Tetrahydrofolate + 2-Dehydropantoate (R01226, EC 2.1.2.11). Catalysed by 3-methyl-2-oxobutanoate hydroxymethyltransferase: Anamo_1589, Anamo_2027.
(3) 2-Dehydropantoate <=> (R)-Pantoate. (R)-Pantoate + NADP+ <=> 2-Dehydropantoate + NADPH + H+ (R02472, EC 1.1.1.169). Catalysed by 2-dehydropantoate 2-reductase: Anamo_1588.
(4) New starting compound: L-Aspartate <=> beta-Alanine. Reaction R00489. No gene is listed for this step.
(5) (R)-Pantoate + beta-Alanine <=> Pantothenate. ATP + (R)-Pantoate + beta-Alanine <=> AMP + Diphosphate + Pantothenate (R02473, EC 6.3.2.1). Catalysed by pantoate--beta-alanine ligase: Anamo_1560.

## C10-C20 isoprenoid biosynthesis, bacteria (module M00364, partly present)
(1) Dimethylallyl diphosphate + Isopentenyl diphosphate <=> Geranyl diphosphate. Dimethylallyl diphosphate + Isopentenyl diphosphate <=> Diphosphate + Geranyl diphosphate (R01658, EC 2.5.1.1). Catalysed by geranylgeranyl diphosphate synthase, type II: Anamo_0851.
(2) Geranyl diphosphate + Isopentenyl diphosphate <=> trans,trans-Farnesyl diphosphate. Geranyl diphosphate + Isopentenyl diphosphate <=> Diphosphate + trans,trans-Farnesyl diphosphate (R02003, EC 2.5.1.10). Catalysed by geranylgeranyl diphosphate synthase, type II: Anamo_0851.
(3) trans,trans-Farnesyl diphosphate + Isopentenyl diphosphate <=> Geranylgeranyl diphosphate. trans,trans-Farnesyl diphosphate + Isopentenyl diphosphate <=> Diphosphate + Geranylgeranyl diphosphate (R02061, EC 2.5.1.29). Catalysed by geranylgeranyl diphosphate synthase, type II: Anamo_0851.

## Trehalose biosynthesis, D-glucose-1P => trehalose (module M00565, partly present)
(1) D-Glucose 1-phosphate <=> ADP-glucose. ATP + D-Glucose 1-phosphate <=> Diphosphate + ADP-glucose (R00948, EC 2.7.7.27). Catalysed by glucose-1-phosphate adenylyltransferase: Anamo_1689.
(2) ADP-glucose <=> Amylose. ADP-glucose + Amylose <=> ADP + Amylose (R02421, EC 2.4.1.21). Catalysed by starch synthase: Anamo_1688.
(3) Amylose <=> Starch (R02110, EC 2.4.1.18). Catalysed by 1,4-alpha-glucan branching enzyme: Anamo_0336.
(4) Starch <=> Maltodextrin. Reaction R11261. No gene is listed for this step.
(5) Maltodextrin <=> 1-alpha-D-[(1->4)-alpha-D-Glucosyl](n-1)-alpha-D-glucopyranoside. Reaction R01824. No gene is listed for this step.
(6) 1-alpha-D-[(1->4)-alpha-D-Glucosyl](n-1)-alpha-D-glucopyranoside <=> alpha,alpha-Trehalose. Reaction R11256. No gene is listed for this step.

## Further reactions
L-Glutamate <=> L-Glutamyl-tRNA(Glu). tRNA(Glu) + L-Glutamate + ATP <=> L-Glutamyl-tRNA(Glu) + Diphosphate + AMP (R05578, EC 6.1.1.17). Catalysed by glutamyl-tRNA synthetase: Anamo_1445.
Glyoxylate + L-Glutamate <=> 2-Oxoglutarate + Glycine. Glycine + 2-Oxoglutarate <=> Glyoxylate + L-Glutamate (R00372, EC 2.6.1.-). Catalysed by 2-aminoadipate transaminase: Anamo_1802, Anamo_2025.
Glycine <=> L-Serine. 5,10-Methylenetetrahydrofolate + Glycine + H2O <=> Tetrahydrofolate + L-Serine (R00945, EC 2.1.2.1). Catalysed by glycine hydroxymethyltransferase: Anamo_1061, Anamo_1366.
Hydroxypyruvate <=> D-Glycerate. D-Glycerate + NAD+ <=> Hydroxypyruvate + NADH + H+ (R01388, EC 1.1.1.26). Catalysed by glyoxylate reductase: Anamo_1556.
Glycine <=> Ammonia. Glycine + Tetrahydrofolate + NAD+ <=> 5,10-Methylenetetrahydrofolate + Ammonia + CO2 + NADH + H+ (R01221, EC 1.4.1.27). Catalysed by glycine cleavage system P protein (glycine dehydrogenase) subunit 1: Anamo_0134, Anamo_1488, Anamo_1901; glycine cleavage system P protein (glycine dehydrogenase) subunit 2: Anamo_0135, Anamo_1487, Anamo_1900; dihydrolipoyl dehydrogenase: Anamo_1266, Anamo_1899; glycine cleavage system T protein (aminomethyltransferase): Anamo_1903; glycine cleavage system H protein: Anamo_1902.
Anthraniloyl-CoA <=> 2-Methylquinolin-4-ol. Anthraniloyl-CoA + 2 Malonyl-CoA <=> 2-Methylquinolin-4-ol + 3 CO2 + 3 CoA (R12049, EC 2.3.1.-). Catalysed by acyl carrier protein: Anamo_0620.
Indoleglycerol phosphate <=> Indole. Indoleglycerol phosphate <=> Indole + D-Glyceraldehyde 3-phosphate (R02340, EC 4.2.1.20). Catalysed by tryptophan synthase alpha chain: Anamo_1811; tryptophan synthase beta chain: Anamo_1810.
L-Methionine <=> S-Adenosyl-L-methionine. Orthophosphate + Diphosphate + S-Adenosyl-L-methionine <=> ATP + L-Methionine + H2O (R00177, EC 2.5.1.6). Catalysed by S-adenosylmethionine synthetase: Anamo_0521.
Chorismate <=> Prephenate (R01715, EC 5.4.99.5). Catalysed by chorismate mutase / prephenate dehydratase: Anamo_1988.
Prephenate <=> Phenylpyruvate. Prephenate <=> Phenylpyruvate + H2O + CO2 (R01373, EC 4.2.1.51). Catalysed by chorismate mutase / prephenate dehydratase: Anamo_1988.
